One subsystem of Roseibacterium-elongatum (paromita98/RECONSTRUCTION-OF-GENOME-SCALE-METABOLIC-MODEL), a genome-scale metabolic model of Roseicyclus elongatus: 11 reactions.

1. acetyl-CoA:2-oxoglutarate C-acetyltransferase (thioester-hydrolysing, carboxymethyl forming), EC 2.3.3.14, 4.1.3.21
   H+ + CoA + Homocitrate <-> H2O + 2-Oxoglutarate + Acetyl-CoA  (cytosol)

2. Isocitrate:NAD+ oxidoreductase (decarboxylating), EC 1.1.1.87, 1.1.1.286
   NAD + Isocitrate -> CO2 + NADH + 2-Oxoglutarate  (cytosol)

3. (1R,2S)-1-hydroxybutane-1,2,4-tricarboxylate:NAD+ oxidoreductase (decarboxylating), EC 1.1.1.87, 1.1.1.286
   NAD + Homoisocitrate -> CO2 + NADH + 2-Oxoadipate  (cytosol)

4. 2-Hydroxybutane-1,2,4-tricarboxylate hydro-lyase, EC 4.2.1.114
   Homocitrate <-> H2O + cis-Homoaconitate  (cytosol)

5. Homoisocitrate hydro-lyase, EC 4.2.1.36
   Homoisocitrate <-> H2O + cis-Homoaconitate  (cytosol)

6. (R)-(homo)2citrate dehydratase, EC 4.2.1.114
   (R)-(homo)2citrate <-> H2O + cis-(homo)2aconitate  (cytosol)

7. cis-(homo)2aconitate hydrolase, EC 4.2.1.114
   H2O + cis-(homo)2aconitate <-> (-)threo-iso(homo)2citrate  (cytosol)

8. (R)-(homo)3citrate dehydratase, EC 4.2.1.114
   (R)-(homo)3citrate <-> H2O + cis-(homo)3aconitate  (cytosol)

9. cis-(homo)3aconitate hydrolase, EC 4.2.1.114
   H2O + cis-(homo)3aconitate <-> (-)threo-iso(homo)3citrate  (cytosol)

10. Isocitrate:NAD+ oxidoreductase (decarboxylating), EC 1.1.1.87, 1.1.1.286
   NAD + D-threo-Isocitric acid -> CO2 + NADH + 2-Oxoglutarate  (cytosol)

11. Isocitrate:NAD+ oxidoreductase (decarboxylating), EC 1.1.1.87, 1.1.1.286
   NAD + D-erythro-Isocitric acid -> CO2 + NADH + 2-Oxoglutarate  (cytosol)

Subsystem: coenzyme B biosynthesis